Arnold2014_fum2_Cntl_Loopless_tpt2 (HAHerrmann/FluxSamplingCol0Fum2): arginine synthesis
Organism: Arabidopsis thaliana
7 reactions and 8 genes.

- Acetylglutamate + ATP => ADP + Acetylglutamate 5-phosphate in the chloroplast. A-Glu kinase (EC 2.7.2.8), encoded by 6*(NAGK). Closed in the default model.
- NADPH + Acetylglutamate 5-phosphate + H+, proton => Orthophosphate + NADP+ + Acetylglutamate 5-semialdehyde in the chloroplast. A-GluP reductase (EC 1.2.1.38), encoded by AT2G19940. Closed in the default model.
- Glutamate + Acetylglutamate 5-semialdehyde => Acetylornithine + alpha-Ketoglutarate, 2-Oxoglutarate in the chloroplast. A-Orn transaminase (EC 2.6.1.11), encoded by WIN1. Closed in the default model.
- Glutamate + Acetylornithine => Acetylglutamate + Ornithine in the chloroplast. A-Orn:A-Glu acetyltransferase (EC 2.3.1.35), encoded by AT2G37500. Closed in the default model.
- Ornithine + Carbamoyl phosphate + H+, proton => Orthophosphate + Citrulline in the chloroplast. Orn carbamoyltransferase (EC 2.1.3.3), encoded by OTC. Closed in the default model.
- Citrulline + Aspartate + ATP => Diphosphate, Pyrophosphate + 3 H+, proton + Adenosine 5-phosphate + Argininosuccinate in the chloroplast. Arg-SCA synthase (EC 6.3.4.5), encoded by AT4G24830.
- Argininosuccinate => Fumarate + Arginine in the chloroplast. Arg-SCA lyase (EC 4.3.2.1), encoded by AT5G10920.